One subsystem of Gut microbiome atlas model msp_0377, a genome-scale metabolic model of Bacteroides barnesiae (metagenomic species pangenome msp_0377): 15 reactions.
The model file names no subsystems; reactions are grouped by the subsystem or pathway that their identifiers have in BiGG, VMH, KEGG or MetaCyc, so a group may be only a fragment of its pathway.

1. 2-Hydroxybutane-1,2,4-tricarboxylate 2-oxoglutarate-lyase, EC 2.3.3.14, 4.1.3.21
   H2O + Acetyl-CoA + 2-Oxoglutarate => CoA + H+ + Homocitrate  (cytosol)

2. L-2-Aminoadipate:2-oxoglutarate aminotransferase, EC 2.6.1.39
   2-Oxoglutarate + L-2-Aminoadipate <=> L-Glutamate + 2-Oxoadipate  (cytosol)

3. Acetyl-L,L-diaminopimelate aminotransferase, EC 2.6.1.-
   2-Oxoglutarate + N-acetyl-LL-2,6-diaminopimelate <=> L-Glutamate + L-2-Acetamido-6-oxopimelate  (cytosol)

4. N-Succinyl-L-2,6-diaminoheptanedioate:2-ocoglytarate, EC 2.6.1.17
   2-Oxoglutarate + N-Succinyl-L-2,6-diaminopimelate <=> L-Glutamate + N-Succinyl-L-2-amino-6-oxopimelate  (cytosol)

5. Acetyl-CoA:L-2,3,4,5-tetrahydrodipicolinate N2-acetyltransferase, EC 2.3.1.89
   H2O + Acetyl-CoA + tetrahydrodipicolinate <=> CoA + L-2-Acetamido-6-oxopimelate  (cytosol)

6. N6-Acetyl-LL-2,6-diaminoheptanedioate amidohydrolase, EC 3.5.1.47
   H2O + N-acetyl-LL-2,6-diaminopimelate => Acetate + LL-2,6-Diaminopimelate  (cytosol)

7. LL-2,6-Diaminoheptanedioate 2-epimerase, EC 5.1.1.7
   LL-2,6-Diaminopimelate <=> meso-2,6-Diaminopimelate  (cytosol)

8. meso-2,6-Diaminoheptanedioate carboxy-lyase, EC 4.1.1.20
   H+ + meso-2,6-Diaminopimelate => CO2 + L-Lysine  (cytosol)

9. N6-(L-1,3-Dicarboxypropyl)-L-lysine:NAD+ oxidoreductase, EC 1.5.1.7
   NADH + 2-Oxoglutarate + L-Lysine + H+ => H2O + NAD + Saccharopine  (cytosol)

10. meso-2,6-diaminoheptanedioate:NADP+ oxidoreductase (deaminating), EC 1.4.1.16
   H2O + NADP + meso-2,6-Diaminopimelate <=> NADPH + NH3 + H+ + L-2-Amino-6-oxopimelate  (cytosol)

11. UDP-N-acetylmuramoyl-L-alanyl-D-glutamate:meso-2,6-, EC 6.3.2.13
   ATP + meso-2,6-Diaminopimelate + UDP-N-acetylmuramoyl-L-alanyl-D-glutamate => ADP + Phosphate + H+ + UDP-N-acetylmuramoyl-L-alanyl-D-gamma-glutamyl-meso-2-6-diaminopimelate  (cytosol)

12. UDP-N-acetylmuramoyl-L-alanyl-D-glutamyl-meso-2,6-, EC 6.3.2.10, 6.3.2.15
   ATP + Ala-Ala + UDP-N-acetylmuramoyl-L-alanyl-D-gamma-glutamyl-meso-2-6-diaminopimelate => ADP + Phosphate + H+ + UDP-N-acetylmuramoyl-L-alanyl-D-glutamyl-6-carboxy-L-lysyl-D-alanyl- D-alanine  (cytosol)

13. LL-2,6-diaminoheptanedioate:2-oxoglutarate aminotransferase, EC 2.6.1.83
   2-Oxoglutarate + LL-2,6-Diaminopimelate => H2O + L-Glutamate + H+ + tetrahydrodipicolinate  (cytosol)

14. 2,3,4,5-Tetrahydrodipicolinate:NAD+ oxidoreductase, EC 1.3.1.26
   NAD + tetrahydrodipicolinate <=> NADH + H+ + Dihydrodipicolinate  (cytosol)

15. 2,3,4,5-Tetrahydrodipicolinate:NADP+ oxidoreductase, EC 1.3.1.26
   NADP + tetrahydrodipicolinate <=> NADPH + H+ + Dihydrodipicolinate  (cytosol)

Subsystem: Lysine biosynthesis